Transport in Saccharomyces cerevisiae S288C (part 20 of 47)
Subsystem of modelSCE_Glucoseoxidase (edkerk/pcSecYeastSpecies), a genome-scale metabolic model of Saccharomyces cerevisiae S288C. It holds 9745 reactions and 290 genes.
The model file names no subsystems; reactions are grouped by the subsystem or pathway that their identifiers have in BiGG, VMH, KEGG or MetaCyc, so a group may be only a fragment of its pathway.

4520. YDR456W M8 GNG G4 mature GLER COPI formation Arf1p Gea1p Gea2p Rer1p Erd2p Cop1p Sec26p Sec27p Sec21p Ret2p Sec28p Ret3p (YDR456W_GLER_COPI_formation_sec_Arf1p_Gea1p_Gea2p_Rer1p_Erd2p_Cop1p_Sec26p_Sec27p_Sec21p_Ret2p_Sec28p_Ret3p_complex)
   2 H2O [cytoplasm] + 2 GTP [cytoplasm] + YDR456W_M8_GNG_G4_mature [Golgi] -> 2 H+ [cytoplasm] + 2 phosphate [cytoplasm] + 2 GDP [cytoplasm] + YDR456W_M8_GNG_G4_mature_COPI_G1 [cytoplasm]

4521. YDR456W M8 GNG G4 mature GLER COPI uncoating and fission Rer1p Ret2p Cop1p Sec27p Sec21p Bet1p (YDR456W_GLER_COPI_uncoating_and_fission_sec_Rer1p_Ret2p_Cop1p_Sec27p_Sec21p_Bet1p_complex)
   YDR456W_M8_GNG_G4_mature_COPI_G1 [cytoplasm] -> YDR456W_mature [endoplasmic reticulum]

4522. YDR456W_M8_GNG_G4_mature_GLER3_final demand (YDR456W_GLER3_Final_demand)
   YDR456W_mature [endoplasmic reticulum] -> YDR456W_folding [endoplasmic reticulum membrane]

4523. r_1249_1_fwd_complex_formation
   YDR456W_folding [endoplasmic reticulum membrane] -> r_1249_1_fwd_complex [cytoplasm]

4524. r_1249_1_rvs_complex_formation
   YDR456W_folding [endoplasmic reticulum membrane] -> r_1249_1_rvs_complex [cytoplasm]

4525. r_1258_1_fwd_complex_formation
   YDR456W_folding [endoplasmic reticulum membrane] -> r_1258_1_fwd_complex [cytoplasm]

4526. r_1258_1_rvs_complex_formation
   YDR456W_folding [endoplasmic reticulum membrane] -> r_1258_1_rvs_complex [cytoplasm]

4527. YDR481C_Post_translation_PSTA_sec_BIP_NEFS_complex
   14 H2O [cytoplasm] + 14 ATP [cytoplasm] + YDR481C_translocate_3 [cytoplasm] -> 14 H+ [cytoplasm] + 14 phosphate [cytoplasm] + 14 ADP [cytoplasm] + YDR481C [endoplasmic reticulum]

4528. YDR481C_M9_Survaliancecplx formation of misfoled protein_Yos9p_Hrd1p_Hrd3p (YDR481C_ERADL_sec_Sbh1p_Sss1p_Ssh1p_Cdc48p_Ubx2p_Ufd1p_Npl4p_complex)
   8 Ubiquitin_for_Transfer [cytoplasm] + YDR481C_M9_misf_G5 [endoplasmic reticulum] -> 8 Ubiquitin [cytoplasm] + YDR481C_M9_misf_G6 [cytoplasm]

4529. YDR481C M9 ERAD sec Dsk2p Rad23p Png1p Uba1p complex (YDR481C_ERAD7A_sec_Dsk2p_Rad23p_Png1p_Uba1p_complex)
   YDR481C_M9_misf_G6 [cytoplasm] -> 4 N-acetyl-alpha-D-glucosamine 1-phosphate [cytoplasm] + 14 D-mannose [endoplasmic reticulum] + YDR481C_misfolding [cytoplasm]

4530. YDR481C_M8_COPII_common_ERGLA_Sec12p_Sar1p_Sec23p_Sec24p_Erv29p COPII formation (YDR481C_COPII_ERGL_sec_Sec13p_Sec31p_Sec16p_Sed4p_Sec5p_Sec17p_complex)
   YDR481C_M8_COP_coated [endoplasmic reticulum] -> YDR481C_M8_COP_coated [cytoplasm]

4531. YDR481C_M8_COPII_common_ERGLA_Ypt1p_Uso1p_bug1p_Bet3p_Bet5p_Trs20p_Trs23p_Trs31p_Trs33p COPII fusion (YDR481C_COPII_ERGL_sec_Ypt1p_Uso1p_bug1p_Bet3p_Bet5p_Trs20p_Trs23p_Trs31p_Trs33p_complex)
   H2O [cytoplasm] + GTP [cytoplasm] + YDR481C_M8_COP_coated [cytoplasm] -> H+ [cytoplasm] + phosphate [cytoplasm] + GDP [cytoplasm] + YDR481C_M8 [Golgi]

4532. YDR481C M8 GNG G4 mature CPYI Gga1p Gga2p Arf1p Apl4p Apl2p Apm1p Aps1p Chc1p Clc1p Pep12p Vps45p Vps5p Swa2p (YDR481C_CPYI_sec_Gga1p_Gga2p_Arf1p_Apl4p_Apl2p_Apm1p_Aps1p_Chc1p_Clc1p_Pep12p_Vps45p_Vps5p_Swa2p_complex)
   4 H2O [cytoplasm] + 4 GTP [cytoplasm] + YDR481C_M8_GNG_G4_mature [Golgi] -> 4 H+ [cytoplasm] + 4 phosphate [cytoplasm] + 4 GDP [cytoplasm] + YDR481C_M8_GNG_G4_mature_CPY_G1 [vacuole]

4533. YDR481C M8 GNG G4 mature CPYII Vps4p Vps27p Apl6p Aps3p Apm3p Apl5p Vam3p (YDR481C_CPYII_sec_Vps4p_Vps27p_Apl6p_Aps3p_Apm3p_Apl5p_Vam3p_complex)
   H2O [cytoplasm] + ATP [cytoplasm] + YDR481C_M8_GNG_G4_mature_CPY_G1 [vacuole] -> H+ [cytoplasm] + phosphate [cytoplasm] + ADP [cytoplasm] + YDR481C_folding [vacuole]

4534. r_0188_complex_formation
   YDR481C_folding [vacuole] -> r_0188_complex [cytoplasm]

4535. YDR483W Signal peptidase (YDR483W_co_translation_TC_sec_SPC_complex)
   H2O [cytoplasm] + YDR483W_translocate_3 [cytoplasm] -> YDR483W [endoplasmic reticulum] + YDR483W_sp [endoplasmic reticulum]

4536. YDR483W_export sp to cytosol (YDR483W_export_sp_to_c)
   YDR483W_sp [endoplasmic reticulum] -> YDR483W_sp [cytoplasm]

4537. YDR483W_M9_Survaliancecplx formation of misfoled protein_Yos9p_Hrd1p_Hrd3p (YDR483W_ERADL_sec_Sbh1p_Sss1p_Ssh1p_Cdc48p_Ubx2p_Ufd1p_Npl4p_complex)
   8 Ubiquitin_for_Transfer [cytoplasm] + YDR483W_M9_misf_G5 [endoplasmic reticulum] -> 8 Ubiquitin [cytoplasm] + YDR483W_M9_misf_G6 [cytoplasm]

4538. YDR483W M9 ERAD sec Dsk2p Rad23p Png1p Uba1p complex (YDR483W_ERAD7A_sec_Dsk2p_Rad23p_Png1p_Uba1p_complex)
   YDR483W_M9_misf_G6 [cytoplasm] -> 2 N-acetyl-alpha-D-glucosamine 1-phosphate [cytoplasm] + 7 D-mannose [endoplasmic reticulum] + YDR483W_misfolding [cytoplasm]

4539. YDR483W_M8_COPII_common_ERGLA_Sec12p_Sar1p_Sec23p_Sec24p_Erv29p COPII formation (YDR483W_COPII_ERGL_sec_Sec13p_Sec31p_Sec16p_Sed4p_Sec5p_Sec17p_complex)
   YDR483W_M8_COP_coated [endoplasmic reticulum] -> YDR483W_M8_COP_coated [cytoplasm]

4540. YDR483W_M8_COPII_common_ERGLA_Ypt1p_Uso1p_bug1p_Bet3p_Bet5p_Trs20p_Trs23p_Trs31p_Trs33p COPII fusion (YDR483W_COPII_ERGL_sec_Ypt1p_Uso1p_bug1p_Bet3p_Bet5p_Trs20p_Trs23p_Trs31p_Trs33p_complex)
   H2O [cytoplasm] + GTP [cytoplasm] + YDR483W_M8_COP_coated [cytoplasm] -> H+ [cytoplasm] + phosphate [cytoplasm] + GDP [cytoplasm] + YDR483W_M8 [Golgi]

4541. YDR483W M8 GNG G4 mature transportFromGolgiToOthercompartment (YDR483W_transportFromGolgiToOthercompartment)
   YDR483W_M8_GNG_G4_mature [Golgi] -> YDR483W_folding [Golgi membrane]

4542. r_0192_3_complex_formation
   2 YDR483W_folding [Golgi membrane] -> r_0192_3_complex [cytoplasm]

4543. sec_Kre2p_ktr1p_ktr3p_complex_formation
   YBR205W_folding [cytoplasm] + YDR483W_folding [Golgi membrane] + YOR099W_folding [Golgi membrane] -> sec_Kre2p_ktr1p_ktr3p_complex [Golgi membrane]

4544. Importing YDR487C into m (YDR487C_importing_m)
   YDR487C_peptide [cytoplasm] -> YDR487C_peptide [mitochondrion]

4545. export YDR487C subunit from m (YDR487C_subunit_export_m)
   YDR487C_subunit [mitochondrion] -> YDR487C_subunit [cytoplasm]

4546. YDR497C_Post_translation_PSTA_sec_BIP_NEFS_complex
   15 H2O [cytoplasm] + 15 ATP [cytoplasm] + YDR497C_translocate_3 [cytoplasm] -> 15 H+ [cytoplasm] + 15 phosphate [cytoplasm] + 15 ADP [cytoplasm] + YDR497C [endoplasmic reticulum]

4547. YDR497C_M9_Survaliancecplx formation of misfoled protein_Yos9p_Hrd1p_Hrd3p (YDR497C_ERADL_sec_Sbh1p_Sss1p_Ssh1p_Cdc48p_Ubx2p_Ufd1p_Npl4p_complex)
   8 Ubiquitin_for_Transfer [cytoplasm] + YDR497C_M9_misf_G5 [endoplasmic reticulum] -> 8 Ubiquitin [cytoplasm] + YDR497C_M9_misf_G6 [cytoplasm]

4548. YDR497C M9 ERAD sec Dsk2p Rad23p Png1p Uba1p complex (YDR497C_ERAD7A_sec_Dsk2p_Rad23p_Png1p_Uba1p_complex)
   YDR497C_M9_misf_G6 [cytoplasm] -> 2 N-acetyl-alpha-D-glucosamine 1-phosphate [cytoplasm] + 7 D-mannose [endoplasmic reticulum] + YDR497C_misfolding [cytoplasm]

4549. YDR497C_M8_COPII_common_ERGLA_Sec12p_Sar1p_Sec23p_Sec24p_Erv29p COPII formation (YDR497C_COPII_ERGL_sec_Sec13p_Sec31p_Sec16p_Sed4p_Sec5p_Sec17p_complex)
   YDR497C_M8_COP_coated [endoplasmic reticulum] -> YDR497C_M8_COP_coated [cytoplasm]

4550. YDR497C_M8_COPII_common_ERGLA_Ypt1p_Uso1p_bug1p_Bet3p_Bet5p_Trs20p_Trs23p_Trs31p_Trs33p COPII fusion (YDR497C_COPII_ERGL_sec_Ypt1p_Uso1p_bug1p_Bet3p_Bet5p_Trs20p_Trs23p_Trs31p_Trs33p_complex)
   H2O [cytoplasm] + GTP [cytoplasm] + YDR497C_M8_COP_coated [cytoplasm] -> H+ [cytoplasm] + phosphate [cytoplasm] + GDP [cytoplasm] + YDR497C_M8 [Golgi]

4551. YDR497C M8 GNG G4 mature LDSV Arf1p Sec3p Sec5p Sec6p Sec8p Sec10p Sec15p Exo70p Exo84p Sec4p Chc1p Clc1p (YDR497C_LDSV_sec_Arf1p_Sec3p_Sec5p_Sec6p_Sec8p_Sec10p_Sec15p_Exo70p_Exo84p_Sec4p_Chc1p_Clc1p_complex)
   H2O [cytoplasm] + GTP [cytoplasm] + YDR497C_M8_GNG_G4_mature [Golgi] -> H+ [cytoplasm] + phosphate [cytoplasm] + GDP [cytoplasm] + YDR497C_folding [cell envelope]

4552. r_1177_1_complex_formation
   YDR497C_folding [cell envelope] -> r_1177_1_complex [cytoplasm]

4553. YDR503C Signal peptidase (YDR503C_co_translation_TC_sec_SPC_complex)
   H2O [cytoplasm] + YDR503C_translocate_3 [cytoplasm] -> YDR503C [endoplasmic reticulum] + YDR503C_sp [endoplasmic reticulum]

4554. YDR503C_export sp to cytosol (YDR503C_export_sp_to_c)
   YDR503C_sp [endoplasmic reticulum] -> YDR503C_sp [cytoplasm]

4555. YDR503C_Survaliancecplx formation of misfoled protein_Yos9p_Hrd1p_Hrd3p (YDR503C_ERADL_sec_Sbh1p_Sss1p_Ssh1p_Cdc48p_Ubx2p_Ufd1p_Npl4p_complex)
   8 Ubiquitin_for_Transfer [cytoplasm] + YDR503C_misf_G5 [endoplasmic reticulum] -> 8 Ubiquitin [cytoplasm] + YDR503C_misf_G6 [cytoplasm]

4556. YDR503C_COPII_common_ERGLA_Sec12p_Sar1p_Sec23p_Sec24p_Erv29p COPII formation (YDR503C_COPII_ERGL_sec_Sec13p_Sec31p_Sec16p_Sed4p_Sec5p_Sec17p_complex)
   YDR503C_COP_coated [endoplasmic reticulum] -> YDR503C_COP_coated [cytoplasm]

4557. YDR503C_COPII_common_ERGLA_Ypt1p_Uso1p_bug1p_Bet3p_Bet5p_Trs20p_Trs23p_Trs31p_Trs33p COPII fusion (YDR503C_COPII_ERGL_sec_Ypt1p_Uso1p_bug1p_Bet3p_Bet5p_Trs20p_Trs23p_Trs31p_Trs33p_complex)
   H2O [cytoplasm] + GTP [cytoplasm] + YDR503C_COP_coated [cytoplasm] -> H+ [cytoplasm] + phosphate [cytoplasm] + GDP [cytoplasm] + YDR503C [Golgi]

4558. YDR503C mature LDSV Arf1p Sec3p Sec5p Sec6p Sec8p Sec10p Sec15p Exo70p Exo84p Sec4p Chc1p Clc1p (YDR503C_LDSV_sec_Arf1p_Sec3p_Sec5p_Sec6p_Sec8p_Sec10p_Sec15p_Exo70p_Exo84p_Sec4p_Chc1p_Clc1p_complex)
   H2O [cytoplasm] + GTP [cytoplasm] + YDR503C_mature [Golgi] -> H+ [cytoplasm] + phosphate [cytoplasm] + GDP [cytoplasm] + YDR503C_folding [cell envelope]

4559. r_2360_complex_formation
   YDR503C_folding [cell envelope] -> r_2360_complex [cytoplasm]

4560. r_2361_complex_formation
   YDR503C_folding [cell envelope] -> r_2361_complex [cytoplasm]

4561. r_2362_complex_formation
   YDR503C_folding [cell envelope] -> r_2362_complex [cytoplasm]

4562. r_2363_complex_formation
   YDR503C_folding [cell envelope] -> r_2363_complex [cytoplasm]

4563. r_2364_complex_formation
   YDR503C_folding [cell envelope] -> r_2364_complex [cytoplasm]

4564. r_2365_complex_formation
   YDR503C_folding [cell envelope] -> r_2365_complex [cytoplasm]

4565. r_2366_complex_formation
   YDR503C_folding [cell envelope] -> r_2366_complex [cytoplasm]

4566. r_2367_complex_formation
   YDR503C_folding [cell envelope] -> r_2367_complex [cytoplasm]

4567. r_3232_complex_formation
   YDR503C_folding [cell envelope] -> r_3232_complex [cytoplasm]

4568. r_3233_complex_formation
   YDR503C_folding [cell envelope] -> r_3233_complex [cytoplasm]

4569. r_3234_complex_formation
   YDR503C_folding [cell envelope] -> r_3234_complex [cytoplasm]

4570. r_3235_complex_formation
   YDR503C_folding [cell envelope] -> r_3235_complex [cytoplasm]

4571. r_3236_complex_formation
   YDR503C_folding [cell envelope] -> r_3236_complex [cytoplasm]

4572. r_3237_complex_formation
   YDR503C_folding [cell envelope] -> r_3237_complex [cytoplasm]

4573. r_3238_complex_formation
   YDR503C_folding [cell envelope] -> r_3238_complex [cytoplasm]

4574. r_3239_complex_formation
   YDR503C_folding [cell envelope] -> r_3239_complex [cytoplasm]

4575. r_3248_complex_formation
   YDR503C_folding [cell envelope] -> r_3248_complex [cytoplasm]

4576. r_3249_complex_formation
   YDR503C_folding [cell envelope] -> r_3249_complex [cytoplasm]

4577. r_3250_complex_formation
   YDR503C_folding [cell envelope] -> r_3250_complex [cytoplasm]

4578. r_3251_complex_formation
   YDR503C_folding [cell envelope] -> r_3251_complex [cytoplasm]

4579. Importing YDR508C into m (YDR508C_importing_m)
   YDR508C_peptide [cytoplasm] -> YDR508C_peptide [mitochondrion]

4580. export YDR508C subunit from m (YDR508C_subunit_export_m)
   YDR508C_subunit [mitochondrion] -> YDR508C_subunit [cytoplasm]

4581. YDR513W Signal peptidase (YDR513W_co_translation_TC_sec_SPC_complex)
   H2O [cytoplasm] + YDR513W_translocate_3 [cytoplasm] -> YDR513W [endoplasmic reticulum] + YDR513W_sp [endoplasmic reticulum]

4582. YDR513W_export sp to cytosol (YDR513W_export_sp_to_c)
   YDR513W_sp [endoplasmic reticulum] -> YDR513W_sp [cytoplasm]

4583. YDR513W_DSB_Survaliancecplx formation of misfoled protein_Yos9p_Hrd1p_Hrd3p (YDR513W_ERADL_sec_Sbh1p_Sss1p_Ssh1p_Cdc48p_Ubx2p_Ufd1p_Npl4p_complex)
   8 Ubiquitin_for_Transfer [cytoplasm] + YDR513W_DSB_misf_G5 [endoplasmic reticulum] -> 8 Ubiquitin [cytoplasm] + YDR513W_DSB_misf_G6 [cytoplasm]

4584. YDR513W_DSB_COPII_common_ERGLA_Sec12p_Sar1p_Sec23p_Sec24p_Erv29p COPII formation (YDR513W_COPII_ERGL_sec_Sec13p_Sec31p_Sec16p_Sed4p_Sec5p_Sec17p_complex)
   YDR513W_DSB_COP_coated [endoplasmic reticulum] -> YDR513W_DSB_COP_coated [cytoplasm]

4585. YDR513W_DSB_COPII_common_ERGLA_Ypt1p_Uso1p_bug1p_Bet3p_Bet5p_Trs20p_Trs23p_Trs31p_Trs33p COPII fusion (YDR513W_COPII_ERGL_sec_Ypt1p_Uso1p_bug1p_Bet3p_Bet5p_Trs20p_Trs23p_Trs31p_Trs33p_complex)
   H2O [cytoplasm] + GTP [cytoplasm] + YDR513W_DSB_COP_coated [cytoplasm] -> H+ [cytoplasm] + phosphate [cytoplasm] + GDP [cytoplasm] + YDR513W_DSB [Golgi]

4586. YDR513W DSB mature transportFromGolgiToOthercompartment (YDR513W_transportFromGolgiToOthercompartment)
   YDR513W_DSB_mature [Golgi] -> YDR513W_folding [cytoplasm]

4587. Importing YDR529C into m (YDR529C_importing_m)
   YDR529C_peptide [cytoplasm] -> YDR529C_peptide [mitochondrion]

4588. export YDR529C subunit from m (YDR529C_subunit_export_m)
   YDR529C_subunit [mitochondrion] -> YDR529C_subunit [cytoplasm]

4589. Importing YDR530C into n (YDR530C_importing_n)
   YDR530C_peptide [cytoplasm] -> YDR530C_peptide [nucleus]

4590. export YDR530C subunit from n (YDR530C_subunit_export_n)
   YDR530C_subunit [nucleus] -> YDR530C_subunit [cytoplasm]

4591. YDR536W_Post_translation_PSTA_sec_BIP_NEFS_complex
   14 H2O [cytoplasm] + 14 ATP [cytoplasm] + YDR536W_translocate_3 [cytoplasm] -> 14 H+ [cytoplasm] + 14 phosphate [cytoplasm] + 14 ADP [cytoplasm] + YDR536W [endoplasmic reticulum]

4592. YDR536W_M9_Survaliancecplx formation of misfoled protein_Yos9p_Hrd1p_Hrd3p (YDR536W_ERADL_sec_Sbh1p_Sss1p_Ssh1p_Cdc48p_Ubx2p_Ufd1p_Npl4p_complex)
   8 Ubiquitin_for_Transfer [cytoplasm] + YDR536W_M9_misf_G5 [endoplasmic reticulum] -> 8 Ubiquitin [cytoplasm] + YDR536W_M9_misf_G6 [cytoplasm]

4593. YDR536W M9 ERAD sec Dsk2p Rad23p Png1p Uba1p complex (YDR536W_ERAD7A_sec_Dsk2p_Rad23p_Png1p_Uba1p_complex)
   YDR536W_M9_misf_G6 [cytoplasm] -> 4 N-acetyl-alpha-D-glucosamine 1-phosphate [cytoplasm] + 14 D-mannose [endoplasmic reticulum] + YDR536W_misfolding [cytoplasm]

4594. YDR536W_M8_COPII_common_ERGLA_Sec12p_Sar1p_Sec23p_Sec24p_Erv29p COPII formation (YDR536W_COPII_ERGL_sec_Sec13p_Sec31p_Sec16p_Sed4p_Sec5p_Sec17p_complex)
   YDR536W_M8_COP_coated [endoplasmic reticulum] -> YDR536W_M8_COP_coated [cytoplasm]

4595. YDR536W_M8_COPII_common_ERGLA_Ypt1p_Uso1p_bug1p_Bet3p_Bet5p_Trs20p_Trs23p_Trs31p_Trs33p COPII fusion (YDR536W_COPII_ERGL_sec_Ypt1p_Uso1p_bug1p_Bet3p_Bet5p_Trs20p_Trs23p_Trs31p_Trs33p_complex)
   H2O [cytoplasm] + GTP [cytoplasm] + YDR536W_M8_COP_coated [cytoplasm] -> H+ [cytoplasm] + phosphate [cytoplasm] + GDP [cytoplasm] + YDR536W_M8 [Golgi]

4596. YDR536W M8 GNG G4 mature LDSV Arf1p Sec3p Sec5p Sec6p Sec8p Sec10p Sec15p Exo70p Exo84p Sec4p Chc1p Clc1p (YDR536W_LDSV_sec_Arf1p_Sec3p_Sec5p_Sec6p_Sec8p_Sec10p_Sec15p_Exo70p_Exo84p_Sec4p_Chc1p_Clc1p_complex)
   H2O [cytoplasm] + GTP [cytoplasm] + YDR536W_M8_GNG_G4_mature [Golgi] -> H+ [cytoplasm] + phosphate [cytoplasm] + GDP [cytoplasm] + YDR536W_folding [cell envelope]

4597. r_1135_1_complex_formation
   YDR536W_folding [cell envelope] -> r_1135_1_complex [cytoplasm]

4598. r_1166_6_complex_formation
   YDR536W_folding [cell envelope] -> r_1166_6_complex [cytoplasm]

4599. r_1171_1_complex_formation
   YDR536W_folding [cell envelope] -> r_1171_1_complex [cytoplasm]

4600. Importing YDR538W into m (YDR538W_importing_m)
   YDR538W_peptide [cytoplasm] -> YDR538W_peptide [mitochondrion]

4601. export YDR538W subunit from m (YDR538W_subunit_export_m)
   YDR538W_subunit [mitochondrion] -> YDR538W_subunit [cytoplasm]

4602. YEL004W Signal peptidase (YEL004W_co_translation_TC_sec_SPC_complex)
   H2O [cytoplasm] + YEL004W_translocate_3 [cytoplasm] -> YEL004W [endoplasmic reticulum] + YEL004W_sp [endoplasmic reticulum]

4603. YEL004W_export sp to cytosol (YEL004W_export_sp_to_c)
   YEL004W_sp [endoplasmic reticulum] -> YEL004W_sp [cytoplasm]

4604. YEL004W_ERADM_sec_Sbh1p_Sss1p_Ssh1p_Cdc48p_Ubx2p_Ufd1p_Npl4p_complex
   8 Ubiquitin_for_Transfer [cytoplasm] + YEL004W_misf_G5 [endoplasmic reticulum] -> 8 Ubiquitin [cytoplasm] + YEL004W_misf_G6 [cytoplasm]

4605. YEL004W_COPII_common_ERGLA_Sec12p_Sar1p_Sec23p_Sec24p_Erv29p COPII formation (YEL004W_COPII_ERGL_sec_Sec13p_Sec31p_Sec16p_Sed4p_Sec5p_Sec17p_complex)
   YEL004W_COP_coated [endoplasmic reticulum] -> YEL004W_COP_coated [cytoplasm]

4606. YEL004W_COPII_common_ERGLA_Ypt1p_Uso1p_bug1p_Bet3p_Bet5p_Trs20p_Trs23p_Trs31p_Trs33p COPII fusion (YEL004W_COPII_ERGL_sec_Ypt1p_Uso1p_bug1p_Bet3p_Bet5p_Trs20p_Trs23p_Trs31p_Trs33p_complex)
   H2O [cytoplasm] + GTP [cytoplasm] + YEL004W_COP_coated [cytoplasm] -> H+ [cytoplasm] + phosphate [cytoplasm] + GDP [cytoplasm] + YEL004W [Golgi]

4607. YEL004W mature GLER COPI formation Arf1p Gea1p Gea2p Rer1p Erd2p Cop1p Sec26p Sec27p Sec21p Ret2p Sec28p Ret3p (YEL004W_GLER_COPI_formation_sec_Arf1p_Gea1p_Gea2p_Rer1p_Erd2p_Cop1p_Sec26p_Sec27p_Sec21p_Ret2p_Sec28p_Ret3p_complex)
   2 H2O [cytoplasm] + 2 GTP [cytoplasm] + YEL004W_mature [Golgi] -> 2 H+ [cytoplasm] + 2 phosphate [cytoplasm] + 2 GDP [cytoplasm] + YEL004W_mature_COPI_G1 [cytoplasm]

4608. YEL004W mature GLER COPI uncoating and fission Rer1p Ret2p Cop1p Sec27p Sec21p Bet1p (YEL004W_GLER_COPI_uncoating_and_fission_sec_Rer1p_Ret2p_Cop1p_Sec27p_Sec21p_Bet1p_complex)
   YEL004W_mature_COPI_G1 [cytoplasm] -> YEL004W_mature [endoplasmic reticulum]

4609. Importing YEL006W into m (YEL006W_importing_m)
   YEL006W_peptide [cytoplasm] -> YEL006W_peptide [mitochondrion]

4610. export YEL006W subunit from m (YEL006W_subunit_export_m)
   YEL006W_subunit [mitochondrion] -> YEL006W_subunit [cytoplasm]

4611. YEL017C_A Signal peptidase (YEL017C_A_co_translation_TC_sec_SPC_complex)
   H2O [cytoplasm] + YEL017C_A_translocate_3 [cytoplasm] -> YEL017C_A [endoplasmic reticulum] + YEL017C_A_sp [endoplasmic reticulum]

4612. YEL017C_A_export sp to cytosol (YEL017C_A_export_sp_to_c)
   YEL017C_A_sp [endoplasmic reticulum] -> YEL017C_A_sp [cytoplasm]

4613. YEL017C_A_Survaliancecplx formation of misfoled protein_Yos9p_Hrd1p_Hrd3p (YEL017C_A_ERADL_sec_Sbh1p_Sss1p_Ssh1p_Cdc48p_Ubx2p_Ufd1p_Npl4p_complex)
   8 Ubiquitin_for_Transfer [cytoplasm] + YEL017C_A_misf_G5 [endoplasmic reticulum] -> 8 Ubiquitin [cytoplasm] + YEL017C_A_misf_G6 [cytoplasm]

4614. YEL017C_A_COPII_common_ERGLA_Sec12p_Sar1p_Sec23p_Sec24p_Erv29p COPII formation (YEL017C_A_COPII_ERGL_sec_Sec13p_Sec31p_Sec16p_Sed4p_Sec5p_Sec17p_complex)
   YEL017C_A_COP_coated [endoplasmic reticulum] -> YEL017C_A_COP_coated [cytoplasm]

4615. YEL017C_A_COPII_common_ERGLA_Ypt1p_Uso1p_bug1p_Bet3p_Bet5p_Trs20p_Trs23p_Trs31p_Trs33p COPII fusion (YEL017C_A_COPII_ERGL_sec_Ypt1p_Uso1p_bug1p_Bet3p_Bet5p_Trs20p_Trs23p_Trs31p_Trs33p_complex)
   H2O [cytoplasm] + GTP [cytoplasm] + YEL017C_A_COP_coated [cytoplasm] -> H+ [cytoplasm] + phosphate [cytoplasm] + GDP [cytoplasm] + YEL017C_A [Golgi]

4616. YEL017C A mature LDSV Arf1p Sec3p Sec5p Sec6p Sec8p Sec10p Sec15p Exo70p Exo84p Sec4p Chc1p Clc1p (YEL017C_A_LDSV_sec_Arf1p_Sec3p_Sec5p_Sec6p_Sec8p_Sec10p_Sec15p_Exo70p_Exo84p_Sec4p_Chc1p_Clc1p_complex)
   H2O [cytoplasm] + GTP [cytoplasm] + YEL017C_A_mature [Golgi] -> H+ [cytoplasm] + phosphate [cytoplasm] + GDP [cytoplasm] + YEL017C_A_folding [cell envelope]

4617. YEL024W_Post_translation_PSTA_sec_BIP_NEFS_complex
   5 H2O [cytoplasm] + 5 ATP [cytoplasm] + YEL024W_translocate_3 [cytoplasm] -> 5 H+ [cytoplasm] + 5 phosphate [cytoplasm] + 5 ADP [cytoplasm] + YEL024W [endoplasmic reticulum]

4618. YEL024W_DSB_Survaliancecplx formation of misfoled protein_Yos9p_Hrd1p_Hrd3p (YEL024W_ERADL_sec_Sbh1p_Sss1p_Ssh1p_Cdc48p_Ubx2p_Ufd1p_Npl4p_complex)
   8 Ubiquitin_for_Transfer [cytoplasm] + YEL024W_DSB_misf_G5 [endoplasmic reticulum] -> 8 Ubiquitin [cytoplasm] + YEL024W_DSB_misf_G6 [cytoplasm]

4619. YEL024W_DSB_COPII_common_ERGLA_Sec12p_Sar1p_Sec23p_Sec24p_Erv29p COPII formation (YEL024W_COPII_ERGL_sec_Sec13p_Sec31p_Sec16p_Sed4p_Sec5p_Sec17p_complex)
   YEL024W_DSB_COP_coated [endoplasmic reticulum] -> YEL024W_DSB_COP_coated [cytoplasm]

4620. YEL024W_DSB_COPII_common_ERGLA_Ypt1p_Uso1p_bug1p_Bet3p_Bet5p_Trs20p_Trs23p_Trs31p_Trs33p COPII fusion (YEL024W_COPII_ERGL_sec_Ypt1p_Uso1p_bug1p_Bet3p_Bet5p_Trs20p_Trs23p_Trs31p_Trs33p_complex)
   H2O [cytoplasm] + GTP [cytoplasm] + YEL024W_DSB_COP_coated [cytoplasm] -> H+ [cytoplasm] + phosphate [cytoplasm] + GDP [cytoplasm] + YEL024W_DSB [Golgi]

4621. YEL024W DSB mature transportFromGolgiToOthercompartment (YEL024W_transportFromGolgiToOthercompartment)
   YEL024W_DSB_mature [Golgi] -> YEL024W_folding [mitochondrion]

4622. YEL027W Signal peptidase (YEL027W_co_translation_TC_sec_SPC_complex)
   H2O [cytoplasm] + YEL027W_translocate_3 [cytoplasm] -> YEL027W [endoplasmic reticulum] + YEL027W_sp [endoplasmic reticulum]

4623. YEL027W_export sp to cytosol (YEL027W_export_sp_to_c)
   YEL027W_sp [endoplasmic reticulum] -> YEL027W_sp [cytoplasm]

4624. YEL027W_Survaliancecplx formation of misfoled protein_Yos9p_Hrd1p_Hrd3p (YEL027W_ERADL_sec_Sbh1p_Sss1p_Ssh1p_Cdc48p_Ubx2p_Ufd1p_Npl4p_complex)
   8 Ubiquitin_for_Transfer [cytoplasm] + YEL027W_misf_G5 [endoplasmic reticulum] -> 8 Ubiquitin [cytoplasm] + YEL027W_misf_G6 [cytoplasm]

4625. YEL027W_COPII_common_ERGLA_Sec12p_Sar1p_Sec23p_Sec24p_Erv29p COPII formation (YEL027W_COPII_ERGL_sec_Sec13p_Sec31p_Sec16p_Sed4p_Sec5p_Sec17p_complex)
   YEL027W_COP_coated [endoplasmic reticulum] -> YEL027W_COP_coated [cytoplasm]

4626. YEL027W_COPII_common_ERGLA_Ypt1p_Uso1p_bug1p_Bet3p_Bet5p_Trs20p_Trs23p_Trs31p_Trs33p COPII fusion (YEL027W_COPII_ERGL_sec_Ypt1p_Uso1p_bug1p_Bet3p_Bet5p_Trs20p_Trs23p_Trs31p_Trs33p_complex)
   H2O [cytoplasm] + GTP [cytoplasm] + YEL027W_COP_coated [cytoplasm] -> H+ [cytoplasm] + phosphate [cytoplasm] + GDP [cytoplasm] + YEL027W [Golgi]

4627. YEL027W_mature_Direct vacuol transit pathway_Apl6p_Aps3p_Apm3p_Apl5p_Vam3p_Clc1p_Chc1p_Arf1p_Swa2p_Vps1p (YEL027W_ALPtransport_sec_Apl6p_Aps3p_Apm3p_Apl5p_Vam3p_Clc1p_Chc1p_Arf1p_Swa2p_Vps1p_complex)
   4 H2O [cytoplasm] + 4 GTP [cytoplasm] + YEL027W_mature [Golgi] -> 4 H+ [cytoplasm] + 4 phosphate [cytoplasm] + 4 GDP [cytoplasm] + YEL027W_folding [vacuolar membrane]

4628. YEL031W_Post_translation_PSTA_sec_BIP_NEFS_complex
   30 H2O [cytoplasm] + 30 ATP [cytoplasm] + YEL031W_translocate_3 [cytoplasm] -> 30 H+ [cytoplasm] + 30 phosphate [cytoplasm] + 30 ADP [cytoplasm] + YEL031W [endoplasmic reticulum]

4629. YEL031W_Survaliancecplx formation of misfoled protein_Yos9p_Hrd1p_Hrd3p (YEL031W_ERADL_sec_Sbh1p_Sss1p_Ssh1p_Cdc48p_Ubx2p_Ufd1p_Npl4p_complex)
   8 Ubiquitin_for_Transfer [cytoplasm] + YEL031W_misf_G5 [endoplasmic reticulum] -> 8 Ubiquitin [cytoplasm] + YEL031W_misf_G6 [cytoplasm]

4630. YEL031W_COPII_common_ERGLA_Sec12p_Sar1p_Sec23p_Sec24p_Erv29p COPII formation (YEL031W_COPII_ERGL_sec_Sec13p_Sec31p_Sec16p_Sed4p_Sec5p_Sec17p_complex)
   YEL031W_COP_coated [endoplasmic reticulum] -> YEL031W_COP_coated [cytoplasm]

4631. YEL031W_COPII_common_ERGLA_Ypt1p_Uso1p_bug1p_Bet3p_Bet5p_Trs20p_Trs23p_Trs31p_Trs33p COPII fusion (YEL031W_COPII_ERGL_sec_Ypt1p_Uso1p_bug1p_Bet3p_Bet5p_Trs20p_Trs23p_Trs31p_Trs33p_complex)
   H2O [cytoplasm] + GTP [cytoplasm] + YEL031W_COP_coated [cytoplasm] -> H+ [cytoplasm] + phosphate [cytoplasm] + GDP [cytoplasm] + YEL031W [Golgi]

4632. YEL031W mature LDSV Arf1p Sec3p Sec5p Sec6p Sec8p Sec10p Sec15p Exo70p Exo84p Sec4p Chc1p Clc1p (YEL031W_LDSV_sec_Arf1p_Sec3p_Sec5p_Sec6p_Sec8p_Sec10p_Sec15p_Exo70p_Exo84p_Sec4p_Chc1p_Clc1p_complex)
   H2O [cytoplasm] + GTP [cytoplasm] + YEL031W_mature [Golgi] -> H+ [cytoplasm] + phosphate [cytoplasm] + GDP [cytoplasm] + YEL031W_folding [cell envelope]

4633. r_4181_fwd_complex_formation
   YEL031W_folding [cell envelope] -> r_4181_fwd_complex [cytoplasm]

4634. r_4181_rvs_complex_formation
   YEL031W_folding [cell envelope] -> r_4181_rvs_complex [cytoplasm]

4635. Importing YEL039C into m (YEL039C_importing_m)
   YEL039C_peptide [cytoplasm] -> YEL039C_peptide [mitochondrion]

4636. export YEL039C subunit from m (YEL039C_subunit_export_m)
   YEL039C_subunit [mitochondrion] -> YEL039C_subunit [cytoplasm]

4637. YEL042W Signal peptidase (YEL042W_co_translation_TC_sec_SPC_complex)
   H2O [cytoplasm] + YEL042W_translocate_3 [cytoplasm] -> YEL042W [endoplasmic reticulum] + YEL042W_sp [endoplasmic reticulum]

4638. YEL042W_export sp to cytosol (YEL042W_export_sp_to_c)
   YEL042W_sp [endoplasmic reticulum] -> YEL042W_sp [cytoplasm]

4639. YEL042W_M9_Survaliancecplx formation of misfoled protein_Yos9p_Hrd1p_Hrd3p (YEL042W_ERADL_sec_Sbh1p_Sss1p_Ssh1p_Cdc48p_Ubx2p_Ufd1p_Npl4p_complex)
   8 Ubiquitin_for_Transfer [cytoplasm] + YEL042W_M9_misf_G5 [endoplasmic reticulum] -> 8 Ubiquitin [cytoplasm] + YEL042W_M9_misf_G6 [cytoplasm]

4640. YEL042W M9 ERAD sec Dsk2p Rad23p Png1p Uba1p complex (YEL042W_ERAD7A_sec_Dsk2p_Rad23p_Png1p_Uba1p_complex)
   YEL042W_M9_misf_G6 [cytoplasm] -> 6 N-acetyl-alpha-D-glucosamine 1-phosphate [cytoplasm] + 21 D-mannose [endoplasmic reticulum] + YEL042W_misfolding [cytoplasm]

4641. YEL042W_M8_COPII_common_ERGLA_Sec12p_Sar1p_Sec23p_Sec24p_Erv29p COPII formation (YEL042W_COPII_ERGL_sec_Sec13p_Sec31p_Sec16p_Sed4p_Sec5p_Sec17p_complex)
   YEL042W_M8_COP_coated [endoplasmic reticulum] -> YEL042W_M8_COP_coated [cytoplasm]

4642. YEL042W_M8_COPII_common_ERGLA_Ypt1p_Uso1p_bug1p_Bet3p_Bet5p_Trs20p_Trs23p_Trs31p_Trs33p COPII fusion (YEL042W_COPII_ERGL_sec_Ypt1p_Uso1p_bug1p_Bet3p_Bet5p_Trs20p_Trs23p_Trs31p_Trs33p_complex)
   H2O [cytoplasm] + GTP [cytoplasm] + YEL042W_M8_COP_coated [cytoplasm] -> H+ [cytoplasm] + phosphate [cytoplasm] + GDP [cytoplasm] + YEL042W_M8 [Golgi]

4643. YEL042W M8 GNG G4 mature transportFromGolgiToOthercompartment (YEL042W_transportFromGolgiToOthercompartment)
   YEL042W_M8_GNG_G4_mature [Golgi] -> YEL042W_folding [Golgi membrane]

4644. r_0791_complex_formation
   YEL042W_folding [Golgi membrane] -> r_0791_complex [cytoplasm]

4645. r_0810_complex_formation
   YEL042W_folding [Golgi membrane] -> r_0810_complex [cytoplasm]

4646. YEL051W_Post_translation_PSTA_sec_BIP_NEFS_complex
   6 H2O [cytoplasm] + 6 ATP [cytoplasm] + YEL051W_translocate_3 [cytoplasm] -> 6 H+ [cytoplasm] + 6 phosphate [cytoplasm] + 6 ADP [cytoplasm] + YEL051W [endoplasmic reticulum]

4647. YEL051W_Survaliancecplx formation of misfoled protein_Yos9p_Hrd1p_Hrd3p (YEL051W_ERADL_sec_Sbh1p_Sss1p_Ssh1p_Cdc48p_Ubx2p_Ufd1p_Npl4p_complex)
   8 Ubiquitin_for_Transfer [cytoplasm] + YEL051W_misf_G5 [endoplasmic reticulum] -> 8 Ubiquitin [cytoplasm] + YEL051W_misf_G6 [cytoplasm]

4648. YEL051W_COPII_common_ERGLA_Sec12p_Sar1p_Sec23p_Sec24p_Erv29p COPII formation (YEL051W_COPII_ERGL_sec_Sec13p_Sec31p_Sec16p_Sed4p_Sec5p_Sec17p_complex)
   YEL051W_COP_coated [endoplasmic reticulum] -> YEL051W_COP_coated [cytoplasm]

4649. YEL051W_COPII_common_ERGLA_Ypt1p_Uso1p_bug1p_Bet3p_Bet5p_Trs20p_Trs23p_Trs31p_Trs33p COPII fusion (YEL051W_COPII_ERGL_sec_Ypt1p_Uso1p_bug1p_Bet3p_Bet5p_Trs20p_Trs23p_Trs31p_Trs33p_complex)
   H2O [cytoplasm] + GTP [cytoplasm] + YEL051W_COP_coated [cytoplasm] -> H+ [cytoplasm] + phosphate [cytoplasm] + GDP [cytoplasm] + YEL051W [Golgi]

4650. YEL051W mature CPYI Gga1p Gga2p Arf1p Apl4p Apl2p Apm1p Aps1p Chc1p Clc1p Pep12p Vps45p Vps5p Swa2p (YEL051W_CPYI_sec_Gga1p_Gga2p_Arf1p_Apl4p_Apl2p_Apm1p_Aps1p_Chc1p_Clc1p_Pep12p_Vps45p_Vps5p_Swa2p_complex)
   4 H2O [cytoplasm] + 4 GTP [cytoplasm] + YEL051W_mature [Golgi] -> 4 H+ [cytoplasm] + 4 phosphate [cytoplasm] + 4 GDP [cytoplasm] + YEL051W_mature_CPY_G1 [vacuole]

4651. YEL051W mature CPYII Vps4p Vps27p Apl6p Aps3p Apm3p Apl5p Vam3p (YEL051W_CPYII_sec_Vps4p_Vps27p_Apl6p_Aps3p_Apm3p_Apl5p_Vam3p_complex)
   H2O [cytoplasm] + ATP [cytoplasm] + YEL051W_mature_CPY_G1 [vacuole] -> H+ [cytoplasm] + phosphate [cytoplasm] + ADP [cytoplasm] + YEL051W_folding [vacuole]

4652. Importing YEL058W into n (YEL058W_importing_n)
   YEL058W_peptide [cytoplasm] -> YEL058W_peptide [nucleus]

4653. export YEL058W subunit from n (YEL058W_subunit_export_n)
   YEL058W_subunit [nucleus] -> YEL058W_subunit [cytoplasm]

4654. YEL063C_Post_translation_PSTA_sec_BIP_NEFS_complex
   15 H2O [cytoplasm] + 15 ATP [cytoplasm] + YEL063C_translocate_3 [cytoplasm] -> 15 H+ [cytoplasm] + 15 phosphate [cytoplasm] + 15 ADP [cytoplasm] + YEL063C [endoplasmic reticulum]

4655. YEL063C_Survaliancecplx formation of misfoled protein_Yos9p_Hrd1p_Hrd3p (YEL063C_ERADL_sec_Sbh1p_Sss1p_Ssh1p_Cdc48p_Ubx2p_Ufd1p_Npl4p_complex)
   8 Ubiquitin_for_Transfer [cytoplasm] + YEL063C_misf_G5 [endoplasmic reticulum] -> 8 Ubiquitin [cytoplasm] + YEL063C_misf_G6 [cytoplasm]

4656. YEL063C_COPII_common_ERGLA_Sec12p_Sar1p_Sec23p_Sec24p_Erv29p COPII formation (YEL063C_COPII_ERGL_sec_Sec13p_Sec31p_Sec16p_Sed4p_Sec5p_Sec17p_complex)
   YEL063C_COP_coated [endoplasmic reticulum] -> YEL063C_COP_coated [cytoplasm]

4657. YEL063C_COPII_common_ERGLA_Ypt1p_Uso1p_bug1p_Bet3p_Bet5p_Trs20p_Trs23p_Trs31p_Trs33p COPII fusion (YEL063C_COPII_ERGL_sec_Ypt1p_Uso1p_bug1p_Bet3p_Bet5p_Trs20p_Trs23p_Trs31p_Trs33p_complex)
   H2O [cytoplasm] + GTP [cytoplasm] + YEL063C_COP_coated [cytoplasm] -> H+ [cytoplasm] + phosphate [cytoplasm] + GDP [cytoplasm] + YEL063C [Golgi]

4658. YEL063C mature LDSV Arf1p Sec3p Sec5p Sec6p Sec8p Sec10p Sec15p Exo70p Exo84p Sec4p Chc1p Clc1p (YEL063C_LDSV_sec_Arf1p_Sec3p_Sec5p_Sec6p_Sec8p_Sec10p_Sec15p_Exo70p_Exo84p_Sec4p_Chc1p_Clc1p_complex)
   H2O [cytoplasm] + GTP [cytoplasm] + YEL063C_mature [Golgi] -> H+ [cytoplasm] + phosphate [cytoplasm] + GDP [cytoplasm] + YEL063C_folding [cell envelope]

4659. r_1184_1_fwd_complex_formation
   YEL063C_folding [cell envelope] -> r_1184_1_fwd_complex [cytoplasm]

4660. r_1184_1_rvs_complex_formation
   YEL063C_folding [cell envelope] -> r_1184_1_rvs_complex [cytoplasm]

4661. r_1238_1_fwd_complex_formation
   YEL063C_folding [cell envelope] -> r_1238_1_fwd_complex [cytoplasm]

4662. r_1238_1_rvs_complex_formation
   YEL063C_folding [cell envelope] -> r_1238_1_rvs_complex [cytoplasm]

4663. YEL069C_Post_translation_PSTA_sec_BIP_NEFS_complex
   14 H2O [cytoplasm] + 14 ATP [cytoplasm] + YEL069C_translocate_3 [cytoplasm] -> 14 H+ [cytoplasm] + 14 phosphate [cytoplasm] + 14 ADP [cytoplasm] + YEL069C [endoplasmic reticulum]

4664. YEL069C_Survaliancecplx formation of misfoled protein_Yos9p_Hrd1p_Hrd3p (YEL069C_ERADL_sec_Sbh1p_Sss1p_Ssh1p_Cdc48p_Ubx2p_Ufd1p_Npl4p_complex)
   8 Ubiquitin_for_Transfer [cytoplasm] + YEL069C_misf_G5 [endoplasmic reticulum] -> 8 Ubiquitin [cytoplasm] + YEL069C_misf_G6 [cytoplasm]

4665. YEL069C_COPII_common_ERGLA_Sec12p_Sar1p_Sec23p_Sec24p_Erv29p COPII formation (YEL069C_COPII_ERGL_sec_Sec13p_Sec31p_Sec16p_Sed4p_Sec5p_Sec17p_complex)
   YEL069C_COP_coated [endoplasmic reticulum] -> YEL069C_COP_coated [cytoplasm]

4666. YEL069C_COPII_common_ERGLA_Ypt1p_Uso1p_bug1p_Bet3p_Bet5p_Trs20p_Trs23p_Trs31p_Trs33p COPII fusion (YEL069C_COPII_ERGL_sec_Ypt1p_Uso1p_bug1p_Bet3p_Bet5p_Trs20p_Trs23p_Trs31p_Trs33p_complex)
   H2O [cytoplasm] + GTP [cytoplasm] + YEL069C_COP_coated [cytoplasm] -> H+ [cytoplasm] + phosphate [cytoplasm] + GDP [cytoplasm] + YEL069C [Golgi]

4667. YEL069C mature LDSV Arf1p Sec3p Sec5p Sec6p Sec8p Sec10p Sec15p Exo70p Exo84p Sec4p Chc1p Clc1p (YEL069C_LDSV_sec_Arf1p_Sec3p_Sec5p_Sec6p_Sec8p_Sec10p_Sec15p_Exo70p_Exo84p_Sec4p_Chc1p_Clc1p_complex)
   H2O [cytoplasm] + GTP [cytoplasm] + YEL069C_mature [Golgi] -> H+ [cytoplasm] + phosphate [cytoplasm] + GDP [cytoplasm] + YEL069C_folding [cell envelope]

4668. r_1134_5_complex_formation
   YEL069C_folding [cell envelope] -> r_1134_5_complex [cytoplasm]

4669. r_1139_5_complex_formation
   YEL069C_folding [cell envelope] -> r_1139_5_complex [cytoplasm]

4670. r_1166_7_complex_formation
   YEL069C_folding [cell envelope] -> r_1166_7_complex [cytoplasm]

4671. r_1717_2_fwd_complex_formation
   YEL069C_folding [cell envelope] -> r_1717_2_fwd_complex [cytoplasm]

4672. r_1717_2_rvs_complex_formation
   YEL069C_folding [cell envelope] -> r_1717_2_rvs_complex [cytoplasm]

4673. r_1908_2_fwd_complex_formation
   YEL069C_folding [cell envelope] -> r_1908_2_fwd_complex [cytoplasm]

4674. r_1908_2_rvs_complex_formation
   YEL069C_folding [cell envelope] -> r_1908_2_rvs_complex [cytoplasm]

4675. r_1910_5_fwd_complex_formation
   YEL069C_folding [cell envelope] -> r_1910_5_fwd_complex [cytoplasm]

4676. r_1910_5_rvs_complex_formation
   YEL069C_folding [cell envelope] -> r_1910_5_rvs_complex [cytoplasm]

4677. r_4395_5_fwd_complex_formation
   YEL069C_folding [cell envelope] -> r_4395_5_fwd_complex [cytoplasm]

4678. r_4395_5_rvs_complex_formation
   YEL069C_folding [cell envelope] -> r_4395_5_rvs_complex [cytoplasm]

4679. YER005W_Post_translation_PSTA_sec_BIP_NEFS_complex
   16 H2O [cytoplasm] + 16 ATP [cytoplasm] + YER005W_translocate_3 [cytoplasm] -> 16 H+ [cytoplasm] + 16 phosphate [cytoplasm] + 16 ADP [cytoplasm] + YER005W [endoplasmic reticulum]

4680. YER005W_Survaliancecplx formation of misfoled protein_Yos9p_Hrd1p_Hrd3p (YER005W_ERADL_sec_Sbh1p_Sss1p_Ssh1p_Cdc48p_Ubx2p_Ufd1p_Npl4p_complex)
   8 Ubiquitin_for_Transfer [cytoplasm] + YER005W_misf_G5 [endoplasmic reticulum] -> 8 Ubiquitin [cytoplasm] + YER005W_misf_G6 [cytoplasm]

4681. YER005W_COPII_common_ERGLA_Sec12p_Sar1p_Sec23p_Sec24p_Erv29p COPII formation (YER005W_COPII_ERGL_sec_Sec13p_Sec31p_Sec16p_Sed4p_Sec5p_Sec17p_complex)
   YER005W_COP_coated [endoplasmic reticulum] -> YER005W_COP_coated [cytoplasm]

4682. YER005W_COPII_common_ERGLA_Ypt1p_Uso1p_bug1p_Bet3p_Bet5p_Trs20p_Trs23p_Trs31p_Trs33p COPII fusion (YER005W_COPII_ERGL_sec_Ypt1p_Uso1p_bug1p_Bet3p_Bet5p_Trs20p_Trs23p_Trs31p_Trs33p_complex)
   H2O [cytoplasm] + GTP [cytoplasm] + YER005W_COP_coated [cytoplasm] -> H+ [cytoplasm] + phosphate [cytoplasm] + GDP [cytoplasm] + YER005W [Golgi]

4683. YER005W mature transportFromGolgiToOthercompartment (YER005W_transportFromGolgiToOthercompartment)
   YER005W_mature [Golgi] -> YER005W_folding [Golgi membrane]

4684. r_0227_3_complex_formation
   YER005W_folding [Golgi membrane] -> r_0227_3_complex [cytoplasm]

4685. r_0788_complex_formation
   YER005W_folding [Golgi membrane] -> r_0788_complex [cytoplasm]

4686. r_0789_complex_formation
   YER005W_folding [Golgi membrane] -> r_0789_complex [cytoplasm]

4687. r_0790_complex_formation
   YER005W_folding [Golgi membrane] -> r_0790_complex [cytoplasm]

4688. r_0792_complex_formation
   YER005W_folding [Golgi membrane] -> r_0792_complex [cytoplasm]

4689. r_0793_complex_formation
   YER005W_folding [Golgi membrane] -> r_0793_complex [cytoplasm]

4690. r_0804_3_complex_formation
   YER005W_folding [Golgi membrane] -> r_0804_3_complex [cytoplasm]

4691. r_0805_complex_formation
   YER005W_folding [Golgi membrane] -> r_0805_complex [cytoplasm]

4692. r_0806_complex_formation
   YER005W_folding [Golgi membrane] -> r_0806_complex [cytoplasm]

4693. r_0807_complex_formation
   YER005W_folding [Golgi membrane] -> r_0807_complex [cytoplasm]

4694. Importing YER014W into m (YER014W_importing_m)
   YER014W_peptide [cytoplasm] -> YER014W_peptide [mitochondrion]

4695. export YER014W subunit from m (YER014W_subunit_export_m)
   YER014W_subunit [mitochondrion] -> YER014W_subunit [cytoplasm]

4696. YER019W_Post_translation_PSTA_sec_BIP_NEFS_complex
   12 H2O [cytoplasm] + 12 ATP [cytoplasm] + YER019W_translocate_3 [cytoplasm] -> 12 H+ [cytoplasm] + 12 phosphate [cytoplasm] + 12 ADP [cytoplasm] + YER019W [endoplasmic reticulum]

4697. YER019W_Survaliancecplx formation of misfoled protein_Yos9p_Hrd1p_Hrd3p (YER019W_ERADL_sec_Sbh1p_Sss1p_Ssh1p_Cdc48p_Ubx2p_Ufd1p_Npl4p_complex)
   8 Ubiquitin_for_Transfer [cytoplasm] + YER019W_misf_G5 [endoplasmic reticulum] -> 8 Ubiquitin [cytoplasm] + YER019W_misf_G6 [cytoplasm]

4698. YER019W_COPII_common_ERGLA_Sec12p_Sar1p_Sec23p_Sec24p_Erv29p COPII formation (YER019W_COPII_ERGL_sec_Sec13p_Sec31p_Sec16p_Sed4p_Sec5p_Sec17p_complex)
   YER019W_COP_coated [endoplasmic reticulum] -> YER019W_COP_coated [cytoplasm]

4699. YER019W_COPII_common_ERGLA_Ypt1p_Uso1p_bug1p_Bet3p_Bet5p_Trs20p_Trs23p_Trs31p_Trs33p COPII fusion (YER019W_COPII_ERGL_sec_Ypt1p_Uso1p_bug1p_Bet3p_Bet5p_Trs20p_Trs23p_Trs31p_Trs33p_complex)
   H2O [cytoplasm] + GTP [cytoplasm] + YER019W_COP_coated [cytoplasm] -> H+ [cytoplasm] + phosphate [cytoplasm] + GDP [cytoplasm] + YER019W [Golgi]

4700. YER019W mature LDSV Arf1p Sec3p Sec5p Sec6p Sec8p Sec10p Sec15p Exo70p Exo84p Sec4p Chc1p Clc1p (YER019W_LDSV_sec_Arf1p_Sec3p_Sec5p_Sec6p_Sec8p_Sec10p_Sec15p_Exo70p_Exo84p_Sec4p_Chc1p_Clc1p_complex)
   H2O [cytoplasm] + GTP [cytoplasm] + YER019W_mature [Golgi] -> H+ [cytoplasm] + phosphate [cytoplasm] + GDP [cytoplasm] + YER019W_folding [cell envelope]

4701. r_0596_complex_formation
   YER019W_folding [cell envelope] -> r_0596_complex [cytoplasm]

4702. r_0597_complex_formation
   YER019W_folding [cell envelope] -> r_0597_complex [cytoplasm]

4703. r_0598_complex_formation
   YER019W_folding [cell envelope] -> r_0598_complex [cytoplasm]

4704. r_0599_complex_formation
   YER019W_folding [cell envelope] -> r_0599_complex [cytoplasm]

4705. r_0600_complex_formation
   YER019W_folding [cell envelope] -> r_0600_complex [cytoplasm]

4706. r_0601_complex_formation
   YER019W_folding [cell envelope] -> r_0601_complex [cytoplasm]

4707. r_0602_complex_formation
   YER019W_folding [cell envelope] -> r_0602_complex [cytoplasm]

4708. r_0603_complex_formation
   YER019W_folding [cell envelope] -> r_0603_complex [cytoplasm]

4709. r_0604_complex_formation
   YER019W_folding [cell envelope] -> r_0604_complex [cytoplasm]

4710. r_0605_complex_formation
   YER019W_folding [cell envelope] -> r_0605_complex [cytoplasm]

4711. r_0606_complex_formation
   YER019W_folding [cell envelope] -> r_0606_complex [cytoplasm]

4712. r_0607_complex_formation
   YER019W_folding [cell envelope] -> r_0607_complex [cytoplasm]

4713. r_0608_complex_formation
   YER019W_folding [cell envelope] -> r_0608_complex [cytoplasm]

4714. r_0609_complex_formation
   YER019W_folding [cell envelope] -> r_0609_complex [cytoplasm]

4715. r_0610_complex_formation
   YER019W_folding [cell envelope] -> r_0610_complex [cytoplasm]